Toluene degradation in Cyanothece sp. (strain ATCC 51142)
Subsystem of Path2Models BMID000000140789, a genome-scale metabolic model of Cyanothece sp. (strain ATCC 51142). It holds 2 reactions and 2 genes.
The model assigns no subsystems; reactions are grouped by the KEGG pathway of their KEGG reaction, so a group may be only a fragment of its pathway. Arrows are two-way because the pipeline did not curate directions.

1. dienelactone hydrolase (MNXR58015_i), EC 3.1.1.45
   H2O + 3-Chloro-2-methyldienelactone <-> H(+) + 3-chloro-2-methyl-maleylacetate  (intracellular)
   Genes: cce_1445 or cce_3136
   KEGG R09220

2. dienelactone hydrolase (MNXR10797_i), EC 3.1.1.-, 3.1.1.45
   H2O + 2-chloro-5-methyl-dienelactone <-> H(+) + 2-chloro-5-methyl-maleylacetate  (intracellular)
   Genes: cce_1445 or cce_3136
   KEGG R09222

Genes: cce_1445, cce_3136